target_model_Cluster22_nrps (kaist-sbml/gem): Transport, Membrane (part 2 of 2)
Organism: an organism or community that the file does not name
162 reactions and 346 genes.

90. L-alanyl-D-glutamate transport in via proton symport (LALADGLUt)
   H+ [extracellular] + L-alanine-D-glutamate [extracellular] -> L-alanine-D-glutamate [cytoplasm] + H+ [cytoplasm]
   Genes: SAP1_RS18060

91. Lactose transport via ABC system (LCTSabc)
   Lactose [extracellular] + H2O [cytoplasm] + ATP [cytoplasm] -> Phosphate [cytoplasm] + Lactose [cytoplasm] + H+ [cytoplasm] + ADP [cytoplasm]
   Genes: SAP1_RS07125 and SAP1_RS05660 and SAP1_RS37420 and SAP1_RS07550 and SAP1_RS09315 and SAP1_RS11825 and SAP1_RS07135 and SAP1_RS05665 and SAP1_RS07130 and SAP1_RS09310 and SAP1_RS37415 and SAP1_RS05670

92. L-leucine transport via ABC system (LEUabc)
   H2O [cytoplasm] + ATP [cytoplasm] + L-Leucine [extracellular] -> Phosphate [cytoplasm] + L-Leucine [cytoplasm] + H+ [cytoplasm] + ADP [cytoplasm]
   Genes: (SAP1_RS31845 and SAP1_RS31840 and SAP1_RS31835 and SAP1_RS34290 and SAP1_RS31830 and SAP1_RS32110 and SAP1_RS06485 and SAP1_RS13675 and SAP1_RS17485 and SAP1_RS29500 and SAP1_RS31825 and SAP1_RS32105 and SAP1_RS06490) or (SAP1_RS32125 and SAP1_RS32120 and SAP1_RS32115 and SAP1_RS12990 and SAP1_RS34290 and SAP1_RS31830 and SAP1_RS32110 and SAP1_RS05375 and SAP1_RS32105 and SAP1_RS33010 and SAP1_RS06485 and SAP1_RS15560 and SAP1_RS29500 and SAP1_RS32110 and SAP1_RS31825 and SAP1_RS32105 and SAP1_RS06490) or (SAP1_RS27045 and SAP1_RS31830 and SAP1_RS32110 and SAP1_RS32105 and SAP1_RS33010 and SAP1_RS11810 and SAP1_RS06485 and SAP1_RS10380 and SAP1_RS31825 and SAP1_RS32105 and SAP1_RS06490 and SAP1_RS33660 and SCO7183 and SCO7184 and SCO7185)

93. Lipoate transport via proton symport (LIPOt2)
   H+ [extracellular] + Lipoate [extracellular] -> Lipoate [cytoplasm] + H+ [cytoplasm]

94. L-lactate reversible transport via proton symport (L-LACt2r)
   L-Lactate [extracellular] + H+ [extracellular] <-> H+ [cytoplasm] + L-Lactate [cytoplasm]
   Genes: SAP1_RS26100

95. L-Lyxose transport via proton symport (LYXt2)
   H+ [extracellular] + L-Lyxose [extracellular] -> L-Lyxose [cytoplasm] + H+ [cytoplasm]

96. maltose transport via ABC system (MALTabc), EC 3.6.3.19
   Maltose [extracellular] + H2O [cytoplasm] + ATP [cytoplasm] -> Maltose [cytoplasm] + Phosphate [cytoplasm] + H+ [cytoplasm] + ADP [cytoplasm]
   Genes: SAP1_RS35110 and SAP1_RS30885 and SAP1_RS11825 and SAP1_RS32845 and SAP1_RS15735 and SAP1_RS25775 and SAP1_RS09535 and SAP1_RS30880 and SAP1_RS11300 and SAP1_RS32840 and SAP1_RS09540 and SAP1_RS30875 and SAP1_RS32530 and SAP1_RS26400 and SAP1_RS26625 and SAP1_RS27045 and SAP1_RS12740 and SAP1_RS16400 and SAP1_RS11505 and SAP1_RS18175 and SAP1_RS07480 and SAP1_RS07485 and SAP1_RS38120 and SAP1_RS16355 and SAP1_RS17250 and SAP1_RS13535 and SAP1_RS33010 and SAP1_RS08300 and SAP1_RS09125 and SAP1_RS16485 and SAP1_RS13675 and SAP1_RS34590 and SAP1_RS25125 and SAP1_RS09210 and SAP1_RS14445 and SAP1_RS38140 and SAP1_RS17815 and SAP1_RS30550 and SAP1_RS20530 and SAP1_RS11250 and SAP1_RS15560

97. maltohexaose transport via ABC system (MALTHXabc)
   H2O [cytoplasm] + ATP [cytoplasm] + Maltohexaose [extracellular] -> Phosphate [cytoplasm] + Maltohexaose [cytoplasm] + H+ [cytoplasm] + ADP [cytoplasm]
   Genes: SAP1_RS35110 and SAP1_RS30885 and SAP1_RS11825 and SAP1_RS32845 and SAP1_RS15735 and SAP1_RS25775 and SAP1_RS09535 and SAP1_RS30880 and SAP1_RS11300 and SAP1_RS32840 and SAP1_RS09540 and SAP1_RS30875 and SAP1_RS32530 and SAP1_RS26400 and SAP1_RS26625 and SAP1_RS27045 and SAP1_RS12740 and SAP1_RS16400 and SAP1_RS11505 and SAP1_RS18175 and SAP1_RS07480 and SAP1_RS07485 and SAP1_RS38120 and SAP1_RS16355 and SAP1_RS17250 and SAP1_RS13535 and SAP1_RS33010 and SAP1_RS08300 and SAP1_RS09125 and SAP1_RS16485 and SAP1_RS13675 and SAP1_RS34590 and SAP1_RS25125 and SAP1_RS09210 and SAP1_RS14445 and SAP1_RS38140 and SAP1_RS17815 and SAP1_RS30550 and SAP1_RS20530 and SAP1_RS11250 and SAP1_RS15560

98. maltopentaose transport via ABC system (MALTPTabc)
   H2O [cytoplasm] + ATP [cytoplasm] + Maltopentaose [extracellular] -> Phosphate [cytoplasm] + Maltopentaose [cytoplasm] + H+ [cytoplasm] + ADP [cytoplasm]
   Genes: SAP1_RS35110 and SAP1_RS30885 and SAP1_RS11825 and SAP1_RS32845 and SAP1_RS15735 and SAP1_RS25775 and SAP1_RS09535 and SAP1_RS30880 and SAP1_RS11300 and SAP1_RS32840 and SAP1_RS09540 and SAP1_RS30875 and SAP1_RS32530 and SAP1_RS26400 and SAP1_RS26625 and SAP1_RS27045 and SAP1_RS12740 and SAP1_RS16400 and SAP1_RS11505 and SAP1_RS18175 and SAP1_RS07480 and SAP1_RS07485 and SAP1_RS38120 and SAP1_RS16355 and SAP1_RS17250 and SAP1_RS13535 and SAP1_RS33010 and SAP1_RS08300 and SAP1_RS09125 and SAP1_RS16485 and SAP1_RS13675 and SAP1_RS34590 and SAP1_RS25125 and SAP1_RS09210 and SAP1_RS14445 and SAP1_RS38140 and SAP1_RS17815 and SAP1_RS30550 and SAP1_RS20530 and SAP1_RS11250 and SAP1_RS15560

99. Maltotriose transport via ABC system (MALTTRabc), EC 3.6.3
   H2O [cytoplasm] + ATP [cytoplasm] + Maltotriose [extracellular] -> Phosphate [cytoplasm] + Maltotriose [cytoplasm] + H+ [cytoplasm] + ADP [cytoplasm]
   Genes: SAP1_RS35110 and SAP1_RS30885 and SAP1_RS11825 and SAP1_RS32845 and SAP1_RS15735 and SAP1_RS25775 and SAP1_RS09535 and SAP1_RS30880 and SAP1_RS11300 and SAP1_RS32840 and SAP1_RS09540 and SAP1_RS30875 and SAP1_RS32530 and SAP1_RS26400 and SAP1_RS26625 and SAP1_RS27045 and SAP1_RS12740 and SAP1_RS16400 and SAP1_RS11505 and SAP1_RS18175 and SAP1_RS07480 and SAP1_RS07485 and SAP1_RS38120 and SAP1_RS16355 and SAP1_RS17250 and SAP1_RS13535 and SAP1_RS33010 and SAP1_RS08300 and SAP1_RS09125 and SAP1_RS16485 and SAP1_RS13675 and SAP1_RS34590 and SAP1_RS25125 and SAP1_RS09210 and SAP1_RS14445 and SAP1_RS38140 and SAP1_RS17815 and SAP1_RS30550 and SAP1_RS20530 and SAP1_RS11250 and SAP1_RS15560

100. maltotetraose transport via ABC system (MALTTTRabc), EC 3.6.3
   H2O [cytoplasm] + ATP [cytoplasm] + Maltotetraose [extracellular] -> Maltotetraose [cytoplasm] + Phosphate [cytoplasm] + H+ [cytoplasm] + ADP [cytoplasm]
   Genes: SAP1_RS35110 and SAP1_RS30885 and SAP1_RS11825 and SAP1_RS32845 and SAP1_RS15735 and SAP1_RS25775 and SAP1_RS09535 and SAP1_RS30880 and SAP1_RS11300 and SAP1_RS32840 and SAP1_RS09540 and SAP1_RS30875 and SAP1_RS32530 and SAP1_RS26400 and SAP1_RS26625 and SAP1_RS27045 and SAP1_RS12740 and SAP1_RS16400 and SAP1_RS11505 and SAP1_RS18175 and SAP1_RS07480 and SAP1_RS07485 and SAP1_RS38120 and SAP1_RS16355 and SAP1_RS17250 and SAP1_RS13535 and SAP1_RS33010 and SAP1_RS08300 and SAP1_RS09125 and SAP1_RS16485 and SAP1_RS13675 and SAP1_RS34590 and SAP1_RS25125 and SAP1_RS09210 and SAP1_RS14445 and SAP1_RS38140 and SAP1_RS17815 and SAP1_RS30550 and SAP1_RS20530 and SAP1_RS11250 and SAP1_RS15560

101. D-mannose transport in via proton symport (MANt2)
   D-Mannose [extracellular] + H+ [extracellular] -> D-Mannose [cytoplasm] + H+ [cytoplasm]

102. melibiose transport in via symport (MELIBt2)
   H+ [extracellular] + Melibiose [extracellular] -> H+ [cytoplasm] + Melibiose [cytoplasm]

103. melibiitol transport in via symport (MELTt2)
   H+ [extracellular] + Melibiitol [extracellular] -> Melibiitol [cytoplasm] + H+ [cytoplasm]

104. Methanol reversible transport via diffusion (MEOHtr)
   Methanol [extracellular] <-> Methanol [cytoplasm]
   Genes: none (spontaneous)

105. L-methionine transport via ABC system (METabc)
   H2O [cytoplasm] + ATP [cytoplasm] + L-Methionine [extracellular] -> L-Methionine [cytoplasm] + ADP [cytoplasm] + Phosphate [cytoplasm] + H+ [cytoplasm]
   Genes: SAP1_RS34970 and SAP1_RS34965 and SAP1_RS34960 and SAP1_RS26400 and SAP1_RS12990 and SAP1_RS26625 and SAP1_RS27045 and SAP1_RS16400 and SAP1_RS29090 and SAP1_RS16075 and SAP1_RS11505 and SAP1_RS27875 and SAP1_RS18175 and SAP1_RS30505 and SAP1_RS34570 and SAP1_RS33750 and SAP1_RS16780 and SAP1_RS38120 and SAP1_RS29020 and SAP1_RS16355 and SAP1_RS34955 and SAP1_RS17250 and SAP1_RS13535 and SAP1_RS33010 and SAP1_RS01125 and SAP1_RS36490 and SAP1_RS37140 and SAP1_RS15860 and SAP1_RS16360 and SAP1_RS18825 and SAP1_RS18410 and SAP1_RS30695 and SAP1_RS16485 and SAP1_RS13675 and SAP1_RS34590 and SAP1_RS16490 and SAP1_RS25125 and SAP1_RS09210 and SAP1_RS14445 and SAP1_RS28025 and SAP1_RS38140 and SAP1_RS32520 and SAP1_RS10380 and SAP1_RS18285 and SAP1_RS17815 and SAP1_RS30550 and SAP1_RS15560 and SAP1_RS32405

106. mannitol transport via ABC system (MNLabc)
   H2O [cytoplasm] + ATP [cytoplasm] + D-Mannitol [extracellular] -> ADP [cytoplasm] + Phosphate [cytoplasm] + D-Mannitol [cytoplasm] + H+ [cytoplasm]
   Genes: SAP1_RS32785 and SAP1_RS32780 and SAP1_RS25770 and SAP1_RS32775 and SAP1_RS15735 and SAP1_RS26400 and SAP1_RS26625 and SAP1_RS27045 and SAP1_RS12740 and SAP1_RS16400 and SAP1_RS11505 and SAP1_RS18175 and SAP1_RS07480 and SAP1_RS07485 and SAP1_RS38120 and SAP1_RS16355 and SAP1_RS17250 and SAP1_RS13535 and SAP1_RS33010 and SAP1_RS08300 and SAP1_RS09125 and SAP1_RS16485 and SAP1_RS13675 and SAP1_RS34590 and SAP1_RS25125 and SAP1_RS09210 and SAP1_RS14445 and SAP1_RS38140 and SAP1_RS17815 and SAP1_RS30550 and SAP1_RS20530 and SAP1_RS11250 and SAP1_RS15560

107. manganese (Mn+2) transport in via proton symport (MNt2)
   Mn2+ [extracellular] + H+ [extracellular] -> H+ [cytoplasm] + Mn2+ [cytoplasm]
   Genes: SCO4993

108. nitrious oxide transport via diffusion (N2Ot)
   Nitrous oxide [extracellular] <-> Nitrous oxide [cytoplasm]
   Genes: none (spontaneous)

109. NMN permease (NMNPt)
   NMN [extracellular] -> NMN [cytoplasm]
   Genes: SAP1_RS35565

110. ornithine transport via ABC system (ORNabc), EC 3.6.3.21
   Ornithine [extracellular] + H2O [cytoplasm] + ATP [cytoplasm] -> Phosphate [cytoplasm] + Ornithine [cytoplasm] + H+ [cytoplasm] + ADP [cytoplasm]
   Genes: SAP1_RS27060 and SAP1_RS27055 and SAP1_RS27050 and SAP1_RS26400 and SAP1_RS12990 and SAP1_RS26625 and SAP1_RS27045 and SAP1_RS12740 and SAP1_RS16400 and SAP1_RS29090 and SAP1_RS16075 and SAP1_RS11505 and SAP1_RS27875 and SAP1_RS18175 and SAP1_RS30505 and SAP1_RS33750 and SAP1_RS16780 and SAP1_RS38120 and SAP1_RS29020 and SAP1_RS16355 and SAP1_RS34955 and SAP1_RS17250 and SAP1_RS13535 and SAP1_RS33010 and SAP1_RS36490 and SAP1_RS37140 and SAP1_RS14450 and SAP1_RS15860 and SAP1_RS16360 and SAP1_RS18825 and SAP1_RS16485 and SAP1_RS13675 and SAP1_RS16395 and SAP1_RS34590 and SAP1_RS16490 and SAP1_RS25125 and SAP1_RS09210 and SAP1_RS14445 and SAP1_RS28025 and SAP1_RS38140 and SAP1_RS10380 and SAP1_RS18285 and SAP1_RS17815 and SAP1_RS30550 and SAP1_RS15560 and SAP1_RS32405

111. Orotate transport via proton symport (2 H) (OROTt2_2)
   2 H+ [extracellular] + Orotate [extracellular] -> Orotate [cytoplasm] + 2 H+ [cytoplasm]
   Genes: SAP1_RS14695

112. phenylacetaldehyde reversible transport via proton symport (PACALDt2r)
   Phenylacetaldehyde [extracellular] + H+ [extracellular] <-> H+ [cytoplasm] + Phenylacetaldehyde [cytoplasm]

113. L-phenylalanine reversible transport via proton symport (PHEt2r)
   L-Phenylalanine [extracellular] + H+ [extracellular] <-> H+ [cytoplasm] + L-Phenylalanine [cytoplasm]
   Genes: SAP1_RS28065 or SAP1_RS08905 or SAP1_RS26700 or SAP1_RS28010 or SAP1_RS07080

114. Pantothenate sodium symporter (PNTOt4)
   (R)-Pantothenate [extracellular] + Sodium [extracellular] -> (R)-Pantothenate [cytoplasm] + Sodium [cytoplasm]
   Genes: SAP1_RS15760

115. Na+/Propionate symporter (PPAt4)
   Propionate (n-C3:0) [extracellular] + Sodium [extracellular] -> Propionate (n-C3:0) [cytoplasm] + Sodium [cytoplasm]
   Genes: SAP1_RS15760

116. L-proline transport via ABC system (PROabc)
   H2O [cytoplasm] + ATP [cytoplasm] + L-Proline [extracellular] -> L-Proline [cytoplasm] + Phosphate [cytoplasm] + H+ [cytoplasm] + ADP [cytoplasm]
   Genes: (SAP1_RS26400 and SAP1_RS12990 and SAP1_RS26625 and SAP1_RS27045 and SAP1_RS12740 and SAP1_RS16400 and SAP1_RS16075 and SAP1_RS11505 and SAP1_RS27875 and SAP1_RS18175 and SAP1_RS30505 and SAP1_RS33750 and SAP1_RS07480 and SAP1_RS16780 and SAP1_RS38120 and SAP1_RS16355 and SAP1_RS34955 and SAP1_RS17250 and SAP1_RS13535 and SAP1_RS07200 and SAP1_RS33010 and SAP1_RS37140 and SAP1_RS15860 and SAP1_RS16360 and SAP1_RS18825 and SAP1_RS09125 and SAP1_RS16485 and SAP1_RS13675 and SAP1_RS16395 and SAP1_RS34590 and SAP1_RS16490 and SAP1_RS25125 and SAP1_RS09210 and SAP1_RS14445 and SAP1_RS38140 and SAP1_RS32520 and SAP1_RS10380 and SAP1_RS18285 and SAP1_RS17815 and SAP1_RS20530 and SAP1_RS11250 and SAP1_RS15560 and SAP1_RS32405 and SAP1_RS34595 and SAP1_RS17810 and SAP1_RS17805) or (SAP1_RS34595 and SAP1_RS17810 and SAP1_RS26400 and SAP1_RS12990 and SAP1_RS26625 and SAP1_RS27045 and SAP1_RS12740 and SAP1_RS16400 and SAP1_RS16075 and SAP1_RS11505 and SAP1_RS27875 and SAP1_RS18175 and SAP1_RS30505 and SAP1_RS33750 and SAP1_RS07480 and SAP1_RS16780 and SAP1_RS29020 and SAP1_RS16355 and SAP1_RS34955 and SAP1_RS17250 and SAP1_RS13535 and SAP1_RS07200 and SAP1_RS33010 and SAP1_RS37140 and SAP1_RS15860 and SAP1_RS16360 and SAP1_RS18825 and SAP1_RS09125 and SAP1_RS16485 and SAP1_RS13675 and SAP1_RS16395 and SAP1_RS34590 and SAP1_RS16490 and SAP1_RS25125 and SAP1_RS09210 and SAP1_RS14445 and SAP1_RS28025 and SAP1_RS38140 and SAP1_RS10380 and SAP1_RS17815 and SAP1_RS30550 and SAP1_RS20530 and SAP1_RS11250 and SAP1_RS15560)

117. L-proline reversible transport via proton symport (PROt2r)
   H+ [extracellular] + L-Proline [extracellular] <-> L-Proline [cytoplasm] + H+ [cytoplasm]
   Genes: SAP1_RS07585 or SAP1_RS30185 or SAP1_RS09060 or SAP1_RS09420 or SAP1_RS26775 or SAP1_RS14175 or SAP1_RS32390 or SAP1_RS07585 or SAP1_RS30185 or SAP1_RS09060 or SAP1_RS09420 or SAP1_RS26775 or SAP1_RS14175 or SAP1_RS32390

118. Na+/Proline-L symporter (PROt4)
   L-Proline [extracellular] + Sodium [extracellular] -> L-Proline [cytoplasm] + Sodium [cytoplasm]
   Genes: SAP1_RS15760

119. putrescine transport via ABC system (PTRCabc), EC 3.6.3.31
   H2O [cytoplasm] + Putrescine [extracellular] + ATP [cytoplasm] -> Phosphate [cytoplasm] + Putrescine [cytoplasm] + H+ [cytoplasm] + ADP [cytoplasm]
   Genes: SAP1_RS13540 and SAP1_RS13630 and SAP1_RS13540 and SAP1_RS13630 and SAP1_RS26400 and SAP1_RS12990 and SAP1_RS26625 and SAP1_RS27045 and SAP1_RS12740 and SAP1_RS16400 and SAP1_RS16075 and SAP1_RS11505 and SAP1_RS18175 and SAP1_RS34570 and SAP1_RS07480 and SAP1_RS07485 and SAP1_RS38120 and SAP1_RS16355 and SAP1_RS34955 and SAP1_RS17250 and SAP1_RS13535 and SAP1_RS33010 and SAP1_RS36490 and SAP1_RS37140 and SAP1_RS08300 and SAP1_RS15860 and SAP1_RS18825 and SAP1_RS09125 and SAP1_RS16485 and SAP1_RS13675 and SAP1_RS34590 and SAP1_RS25125 and SAP1_RS09210 and SAP1_RS14445 and SAP1_RS28025 and SAP1_RS38140 and SAP1_RS10380 and SAP1_RS18285 and SAP1_RS17815 and SAP1_RS30550 and SAP1_RS20530 and SAP1_RS11250 and SAP1_RS15560 and SAP1_RS32405 and SAP1_RS13530 and SAP1_RS13525

120. putrescine transport in via proton symport (PTRCt2)
   H+ [extracellular] + Putrescine [extracellular] -> H+ [cytoplasm] + Putrescine [cytoplasm]
   Genes: SAP1_RS07270

121. raffinose transport in via symport (RAFt2)
   Raffinose [extracellular] + H+ [extracellular] -> H+ [cytoplasm] + Raffinose [cytoplasm]

122. D-ribose transport via ABC system (RIBabc), EC 3.6.3.17
   H2O [cytoplasm] + ATP [cytoplasm] + D-Ribose [extracellular] -> Phosphate [cytoplasm] + H+ [cytoplasm] + D-Ribose [cytoplasm] + ADP [cytoplasm]
   Genes: (SAP1_RS12990 and SAP1_RS34290 and SAP1_RS36835 and SAP1_RS05375 and SAP1_RS09675 and SAP1_RS27520 and SAP1_RS11810 and SAP1_RS29825 and SAP1_RS38175 and SAP1_RS37490 and SAP1_RS17485 and SAP1_RS10470 and SAP1_RS29500 and SAP1_RS38180 and SAP1_RS38185 and SAP1_RS05365 and SAP1_RS37495 and SAP1_RS05370 and SAP1_RS09670 and SAP1_RS27515 and SAP1_RS05380 and SAP1_RS29505 and SAP1_RS27505) or (SAP1_RS11515 and SAP1_RS36825 and SAP1_RS10480 and SAP1_RS36830 and SAP1_RS10475 and SAP1_RS34290 and SAP1_RS36835 and SAP1_RS05375 and SAP1_RS09675 and SAP1_RS27520 and SAP1_RS11810 and SAP1_RS29825 and SAP1_RS38175 and SAP1_RS37490 and SAP1_RS17485 and SAP1_RS10470 and SAP1_RS29500)

123. L-rhamnose transport via ABC system (RMNabc)
   H2O [cytoplasm] + ATP [cytoplasm] + L-Rhamnose [extracellular] -> Phosphate [cytoplasm] + L-Rhamnose [cytoplasm] + H+ [cytoplasm] + ADP [cytoplasm]
   Genes: SAP1_RS38190 and SAP1_RS38180 and SAP1_RS38185 and SAP1_RS27515 and SAP1_RS38180 and SAP1_RS34290 and SAP1_RS16075 and SAP1_RS36835 and SAP1_RS05375 and SAP1_RS09675 and SAP1_RS27520 and SAP1_RS11810 and SAP1_RS29825 and SAP1_RS38175 and SAP1_RS15860 and SAP1_RS37490 and SAP1_RS17485 and SAP1_RS10470 and SAP1_RS29500

124. salicin transport via PEP:Pyr PTS (SALCpts)
   Phosphoenolpyruvate [cytoplasm] + Salicin [extracellular] -> Salicin 6-phosphate [cytoplasm] + Pyruvate [cytoplasm]

125. D-sorbitol transport via ABC system (SBTabc)
   H2O [cytoplasm] + ATP [cytoplasm] + D-Sorbitol [extracellular] -> Phosphate [cytoplasm] + D-Sorbitol [cytoplasm] + H+ [cytoplasm] + ADP [cytoplasm]
   Genes: SAP1_RS32785 and SAP1_RS32780 and SAP1_RS25770 and SAP1_RS32775 and SAP1_RS15735 and SAP1_RS26400 and SAP1_RS26625 and SAP1_RS27045 and SAP1_RS12740 and SAP1_RS16400 and SAP1_RS11505 and SAP1_RS18175 and SAP1_RS07480 and SAP1_RS07485 and SAP1_RS38120 and SAP1_RS16355 and SAP1_RS17250 and SAP1_RS13535 and SAP1_RS33010 and SAP1_RS08300 and SAP1_RS09125 and SAP1_RS16485 and SAP1_RS13675 and SAP1_RS34590 and SAP1_RS25125 and SAP1_RS09210 and SAP1_RS14445 and SAP1_RS38140 and SAP1_RS17815 and SAP1_RS30550 and SAP1_RS20530 and SAP1_RS11250 and SAP1_RS15560

126. L-serine reversible transport via proton symport (SERt2r)
   H+ [extracellular] + L-Serine [extracellular] <-> L-Serine [cytoplasm] + H+ [cytoplasm]

127. shikimate transport in via proton symport (SKMt2)
   Shikimate [extracellular] + H+ [extracellular] -> Shikimate [cytoplasm] + H+ [cytoplasm]
   Genes: SAP1_RS07585 or SAP1_RS30185 or SAP1_RS09060 or SAP1_RS09420 or SAP1_RS26775 or SAP1_RS14175 or SAP1_RS32390

128. D-tartrate transport via proton symport (3 H) (TARTt2_3)
   3 H+ [extracellular] + D-tartrate [extracellular] -> 3 H+ [cytoplasm] + D-tartrate [cytoplasm]

129. taurine transport via ABC system (TAURabc), EC 3.6.3.36
   H2O [cytoplasm] + ATP [cytoplasm] + Taurine [extracellular] -> Taurine [cytoplasm] + Phosphate [cytoplasm] + H+ [cytoplasm] + ADP [cytoplasm]
   Genes: SAP1_RS25130 and SAP1_RS26625 and SAP1_RS12740 and SAP1_RS11505 and SAP1_RS18175 and SAP1_RS38120 and SAP1_RS34955 and SAP1_RS17250 and SAP1_RS13535 and SAP1_RS07200 and SAP1_RS01125 and SAP1_RS08300 and SAP1_RS18825 and SAP1_RS09125 and SAP1_RS13675 and SAP1_RS34590 and SAP1_RS25125 and SAP1_RS09210 and SAP1_RS28025 and SAP1_RS38140 and SAP1_RS17815 and SAP1_RS30550 and SAP1_RS20530 and SAP1_RS11250 and SCO7546

130. thiamine transport via ABC system (THMabc)
   H2O [cytoplasm] + ATP [cytoplasm] + Thiamin [extracellular] -> Thiamin [cytoplasm] + Phosphate [cytoplasm] + H+ [cytoplasm] + ADP [cytoplasm]
   Genes: SAP1_RS13685 and SAP1_RS13680 and SAP1_RS26400 and SAP1_RS12990 and SAP1_RS26625 and SAP1_RS27045 and SAP1_RS12740 and SAP1_RS29145 and SAP1_RS16075 and SAP1_RS11505 and SAP1_RS18175 and SAP1_RS33750 and SAP1_RS07480 and SAP1_RS07485 and SAP1_RS16780 and SAP1_RS34955 and SAP1_RS13535 and SAP1_RS33010 and SAP1_RS36490 and SAP1_RS37140 and SAP1_RS08300 and SAP1_RS09125 and SAP1_RS13675 and SAP1_RS34590 and SAP1_RS25125 and SAP1_RS09210 and SAP1_RS28025 and SAP1_RS38140 and SAP1_RS32520 and SAP1_RS10380 and SAP1_RS17815 and SAP1_RS20530 and SAP1_RS11250 and SAP1_RS15560 and SAP1_RS32405

131. thymidine transport in via proton symport, reversible (THMDt2r)
   H+ [extracellular] + Thymidine [extracellular] <-> Thymidine [cytoplasm] + H+ [cytoplasm]

132. thymine transport out via proton antiport, reversible (THYMt3r)
   H+ [extracellular] + Thymine [cytoplasm] <-> Thymine [extracellular] + H+ [cytoplasm]

133. trehalose transport via ABC system (TREabc)
   H2O [cytoplasm] + ATP [cytoplasm] + Trehalose [extracellular] -> Phosphate [cytoplasm] + Trehalose [cytoplasm] + H+ [cytoplasm] + ADP [cytoplasm]
   Genes: (SAP1_RS32865 and SAP1_RS37420 and SAP1_RS30885 and SAP1_RS11825 and SAP1_RS32845 and SAP1_RS15735 and SAP1_RS11295 and SAP1_RS26545 and SAP1_RS09535 and SAP1_RS30880 and SAP1_RS11300 and SAP1_RS37415 and SAP1_RS32840 and SAP1_RS25770) or (SAP1_RS09545 and SAP1_RS30880 and SAP1_RS09540 and SAP1_RS30885 and SAP1_RS11825 and SAP1_RS32845 and SAP1_RS15735 and SAP1_RS11295 and SAP1_RS26355 and SAP1_RS26545 and SAP1_RS27840 and SAP1_RS09535)

134. L-tryptophan reversible transport via proton symport (TRPt2r)
   H+ [extracellular] + L-Tryptophan [extracellular] <-> L-Tryptophan [cytoplasm] + H+ [cytoplasm]
   Genes: SAP1_RS28065 or SAP1_RS08905 or SAP1_RS26700 or SAP1_RS28010 or SAP1_RS07080

135. L-tyrosine reversible transport via proton symport (TYRt2r)
   L-Tyrosine [extracellular] + H+ [extracellular] <-> L-Tyrosine [cytoplasm] + H+ [cytoplasm]
   Genes: SAP1_RS28065 or SAP1_RS08905 or SAP1_RS26700 or SAP1_RS28010 or SAP1_RS07080

136. uracil transport in via proton symport, reversible (URAt2r)
   Uracil [extracellular] + H+ [extracellular] <-> H+ [cytoplasm] + Uracil [cytoplasm]
   Genes: SAP1_RS08035 or SAP1_RS35535

137. Urea transport via facilitate diffusion (UREAt)
   Urea [extracellular] <-> Urea [cytoplasm]
   Genes: SAP1_RS35865 or SAP1_RS34335

138. uridine transport in via proton symport, reversible (URIt2r)
   H+ [extracellular] + Uridine [extracellular] <-> H+ [cytoplasm] + Uridine [cytoplasm]

139. L-valine transport via ABC system (VALabc)
   H2O [cytoplasm] + ATP [cytoplasm] + L-Valine [extracellular] -> ADP [cytoplasm] + Phosphate [cytoplasm] + H+ [cytoplasm] + L-Valine [cytoplasm]
   Genes: (SAP1_RS31845 and SAP1_RS31840 and SAP1_RS31835 and SAP1_RS34290 and SAP1_RS31830 and SAP1_RS32110 and SAP1_RS06485 and SAP1_RS13675 and SAP1_RS17485 and SAP1_RS29500 and SAP1_RS31825 and SAP1_RS32105 and SAP1_RS06490) or (SAP1_RS32125 and SAP1_RS32120 and SAP1_RS32115 and SAP1_RS12990 and SAP1_RS34290 and SAP1_RS31830 and SAP1_RS32110 and SAP1_RS05375 and SAP1_RS32105 and SAP1_RS33010 and SAP1_RS06485 and SAP1_RS15560 and SAP1_RS29500 and SAP1_RS32110 and SAP1_RS31825 and SAP1_RS32105 and SAP1_RS06490) or (SAP1_RS27045 and SAP1_RS31830 and SAP1_RS32110 and SAP1_RS32105 and SAP1_RS33010 and SAP1_RS11810 and SAP1_RS06485 and SAP1_RS10380 and SAP1_RS31825 and SAP1_RS32105 and SAP1_RS06490 and SAP1_RS33660 and SCO7183 and SCO7184 and SCO7185)

140. Vanillate/proton symport transport (VANK)
   Vanillate [extracellular] + H+ [extracellular] <-> Vanillate [cytoplasm] + H+ [cytoplasm]

141. xanthine transport in via proton symport (XANt2)
   H+ [extracellular] + Xanthine [extracellular] -> H+ [cytoplasm] + Xanthine [cytoplasm]
   Genes: SAP1_RS08035 or SAP1_RS10645

142. Xanthosine transport via proton symport (XTSNt2r)
   Xanthosine [extracellular] + H+ [extracellular] <-> H+ [cytoplasm] + Xanthosine [cytoplasm]

143. D-xylose transport via ABC system (XYLabc)
   H2O [cytoplasm] + D-Xylose [extracellular] + ATP [cytoplasm] -> Phosphate [cytoplasm] + D-Xylose [cytoplasm] + H+ [cytoplasm] + ADP [cytoplasm]
   Genes: SAP1_RS29830 and SAP1_RS11815 and SAP1_RS23260 and SAP1_RS12990 and SAP1_RS34290 and SAP1_RS32110 and SAP1_RS36835 and SAP1_RS05375 and SAP1_RS09675 and SAP1_RS27520 and SAP1_RS11810 and SAP1_RS29825 and SAP1_RS38175 and SAP1_RS13675 and SAP1_RS10380 and SAP1_RS37490 and SAP1_RS17485 and SAP1_RS10470 and SAP1_RS29500 and SAP1_RS29820 and SAP1_RS11805

144. xylitol transport via ABC system (XYLTabc)
   H2O [cytoplasm] + ATP [cytoplasm] + Xylitol [extracellular] -> ADP [cytoplasm] + Phosphate [cytoplasm] + H+ [cytoplasm] + Xylitol [cytoplasm]
   Genes: SAP1_RS32785 and SAP1_RS32780 and SAP1_RS25770 and SAP1_RS32775 and SAP1_RS15735 and SAP1_RS26400 and SAP1_RS26625 and SAP1_RS27045 and SAP1_RS12740 and SAP1_RS16400 and SAP1_RS11505 and SAP1_RS18175 and SAP1_RS07480 and SAP1_RS07485 and SAP1_RS38120 and SAP1_RS16355 and SAP1_RS17250 and SAP1_RS13535 and SAP1_RS33010 and SAP1_RS08300 and SAP1_RS09125 and SAP1_RS16485 and SAP1_RS13675 and SAP1_RS34590 and SAP1_RS25125 and SAP1_RS09210 and SAP1_RS14445 and SAP1_RS38140 and SAP1_RS17815 and SAP1_RS30550 and SAP1_RS20530 and SAP1_RS11250 and SAP1_RS15560

145. L-arginine transport via ABC system (ARGabc), EC 3.6.3.21
   H2O [cytoplasm] + ATP [cytoplasm] + L-Arginine [extracellular] -> ADP [cytoplasm] + Phosphate [cytoplasm] + H+ [cytoplasm] + L-Arginine [cytoplasm]
   Genes: SAP1_RS27060 and SAP1_RS27055 and SAP1_RS27050 and SAP1_RS26400 and SAP1_RS12990 and SAP1_RS26625 and SAP1_RS27045 and SAP1_RS12740 and SAP1_RS16400 and SAP1_RS29090 and SAP1_RS16075 and SAP1_RS11505 and SAP1_RS27875 and SAP1_RS18175 and SAP1_RS30505 and SAP1_RS33750 and SAP1_RS16780 and SAP1_RS38120 and SAP1_RS29020 and SAP1_RS16355 and SAP1_RS34955 and SAP1_RS17250 and SAP1_RS13535 and SAP1_RS33010 and SAP1_RS36490 and SAP1_RS37140 and SAP1_RS14450 and SAP1_RS15860 and SAP1_RS16360 and SAP1_RS18825 and SAP1_RS16485 and SAP1_RS13675 and SAP1_RS16395 and SAP1_RS34590 and SAP1_RS16490 and SAP1_RS25125 and SAP1_RS09210 and SAP1_RS14445 and SAP1_RS28025 and SAP1_RS38140 and SAP1_RS10380 and SAP1_RS18285 and SAP1_RS17815 and SAP1_RS30550 and SAP1_RS15560 and SAP1_RS32405

146. Arginine/agmatine antiport (ARGAGMt7)
   Agmatine [cytoplasm] + L-Arginine [extracellular] <-> L-Arginine [cytoplasm] + Agmatine [extracellular]
   Genes: SAP1_RS04455

147. L-arginine transport out via proton antiport (ARGt3)
   L-Arginine [cytoplasm] + H+ [extracellular] -> L-Arginine [extracellular] + H+ [cytoplasm]
   Genes: SAP1_RS06120

148. citrate transport out via proton antiport (CITt3)
   Citrate [cytoplasm] + H+ [extracellular] -> H+ [cytoplasm] + Citrate [extracellular]

149. Citrate transport via succinate antiport (CITt7)
   Citrate [extracellular] + Succinate [cytoplasm] -> Succinate [extracellular] + Citrate [cytoplasm]
   Genes: SCO2144

150. succinate transport via proton symport (2 H) (SUCCt2_2)
   2 H+ [extracellular] + Succinate [extracellular] -> Succinate [cytoplasm] + 2 H+ [cytoplasm]
   Genes: SAP1_RS14695

151. L-cysteine uptake via ABC system (CYSabc), EC 3.6.3.21
   H2O [cytoplasm] + ATP [cytoplasm] + L-Cysteine [extracellular] -> L-Cysteine [cytoplasm] + Phosphate [cytoplasm] + H+ [cytoplasm] + ADP [cytoplasm]
   Genes: SAP1_RS37890 or SAP1_RS29380 or SAP1_RS29385 or SAP1_RS37185 or SAP1_RS20080 or SAP1_RS20980 or SAP1_RS08325 or SAP1_RS38580 or SAP1_RS12390 or SAP1_RS12395 or SAP1_RS14575 or SAP1_RS14570 or SAP1_RS22095 or SAP1_RS29425 or SAP1_RS14585 or SAP1_RS27415

152. L-cysteine export via ABC system (CYSabc2)
   H2O [cytoplasm] + L-Cysteine [cytoplasm] + ATP [cytoplasm] -> Phosphate [cytoplasm] + H+ [cytoplasm] + L-Cysteine [extracellular] + ADP [cytoplasm]
   Genes: SAP1_RS37890 or SAP1_RS29380 or SAP1_RS29385 or SAP1_RS37185 or SAP1_RS20080 or SAP1_RS20980 or SAP1_RS08325 or SAP1_RS38580 or SAP1_RS12390 or SAP1_RS12395 or SAP1_RS14575 or SAP1_RS14570 or SAP1_RS22095 or SAP1_RS29425 or SAP1_RS14585 or SAP1_RS27415

153. L-cysteine export via facilitated transport (CYSt)
   L-Cysteine [cytoplasm] -> L-Cysteine [extracellular]
   Genes: SAP1_RS27445

154. L-lysine transport via ABC system (LYSabc), EC 3.6.3.21
   H2O [cytoplasm] + L-Lysine [extracellular] + ATP [cytoplasm] -> Phosphate [cytoplasm] + L-Lysine [cytoplasm] + H+ [cytoplasm] + ADP [cytoplasm]
   Genes: SAP1_RS27060 and SAP1_RS27055 and SAP1_RS27050 and SAP1_RS26400 and SAP1_RS12990 and SAP1_RS26625 and SAP1_RS27045 and SAP1_RS12740 and SAP1_RS16400 and SAP1_RS29090 and SAP1_RS16075 and SAP1_RS11505 and SAP1_RS27875 and SAP1_RS18175 and SAP1_RS30505 and SAP1_RS33750 and SAP1_RS16780 and SAP1_RS38120 and SAP1_RS29020 and SAP1_RS16355 and SAP1_RS34955 and SAP1_RS17250 and SAP1_RS13535 and SAP1_RS33010 and SAP1_RS36490 and SAP1_RS37140 and SAP1_RS14450 and SAP1_RS15860 and SAP1_RS16360 and SAP1_RS18825 and SAP1_RS16485 and SAP1_RS13675 and SAP1_RS16395 and SAP1_RS34590 and SAP1_RS16490 and SAP1_RS25125 and SAP1_RS09210 and SAP1_RS14445 and SAP1_RS28025 and SAP1_RS38140 and SAP1_RS10380 and SAP1_RS18285 and SAP1_RS17815 and SAP1_RS30550 and SAP1_RS15560 and SAP1_RS32405

155. L-lysine transport out via proton antiport (LYSt3)
   L-Lysine [cytoplasm] + H+ [extracellular] -> H+ [cytoplasm] + L-Lysine [extracellular]
   Genes: SAP1_RS06120

156. L-lysine transport in via proton symport (LYSt2)
   L-Lysine [extracellular] + H+ [extracellular] -> H+ [cytoplasm] + L-Lysine [cytoplasm]
   Genes: SAP1_RS28065 or SAP1_RS08905 or SAP1_RS26700 or SAP1_RS28010 or SAP1_RS07080

157. Malate transport via proton symport (2 H) (MALt2_2)
   2 H+ [extracellular] + L-Malate [extracellular] -> 2 H+ [cytoplasm] + L-Malate [cytoplasm]
   Genes: SAP1_RS14695

158. L-malate transport out via proton antiport (MALt3)
   H+ [extracellular] + L-Malate [cytoplasm] -> L-Malate [extracellular] + H+ [cytoplasm]

159. spermidine transport via ABC system (SPMDabc), EC 3.6.3.31
   H2O [cytoplasm] + Spermidine [extracellular] + ATP [cytoplasm] -> Spermidine [cytoplasm] + Phosphate [cytoplasm] + H+ [cytoplasm] + ADP [cytoplasm]
   Genes: SAP1_RS13540 and SAP1_RS13630 and SAP1_RS13540 and SAP1_RS13630 and SAP1_RS26400 and SAP1_RS12990 and SAP1_RS26625 and SAP1_RS27045 and SAP1_RS12740 and SAP1_RS16400 and SAP1_RS16075 and SAP1_RS11505 and SAP1_RS18175 and SAP1_RS34570 and SAP1_RS07480 and SAP1_RS07485 and SAP1_RS38120 and SAP1_RS16355 and SAP1_RS34955 and SAP1_RS17250 and SAP1_RS13535 and SAP1_RS33010 and SAP1_RS36490 and SAP1_RS37140 and SAP1_RS08300 and SAP1_RS15860 and SAP1_RS18825 and SAP1_RS09125 and SAP1_RS16485 and SAP1_RS13675 and SAP1_RS34590 and SAP1_RS25125 and SAP1_RS09210 and SAP1_RS14445 and SAP1_RS28025 and SAP1_RS38140 and SAP1_RS10380 and SAP1_RS18285 and SAP1_RS17815 and SAP1_RS30550 and SAP1_RS20530 and SAP1_RS11250 and SAP1_RS15560 and SAP1_RS32405 and SAP1_RS13530 and SAP1_RS13525

160. spermidine transport out via proton antiport (SPMDt3)
   Spermidine [cytoplasm] + H+ [extracellular] -> H+ [cytoplasm] + Spermidine [extracellular]
   Genes: SAP1_RS32670

161. L-threonine transport via ABC system (THRabc)
   H2O [cytoplasm] + L-Threonine [extracellular] + ATP [cytoplasm] -> Phosphate [cytoplasm] + L-Threonine [cytoplasm] + H+ [cytoplasm] + ADP [cytoplasm]
   Genes: (SAP1_RS31845 and SAP1_RS31840 and SAP1_RS31835 and SAP1_RS34290 and SAP1_RS31830 and SAP1_RS32110 and SAP1_RS06485 and SAP1_RS13675 and SAP1_RS17485 and SAP1_RS29500 and SAP1_RS31825 and SAP1_RS32105 and SAP1_RS06490) or (SAP1_RS32125 and SAP1_RS32120 and SAP1_RS32115 and SAP1_RS12990 and SAP1_RS34290 and SAP1_RS31830 and SAP1_RS32110 and SAP1_RS05375 and SAP1_RS32105 and SAP1_RS33010 and SAP1_RS06485 and SAP1_RS15560 and SAP1_RS29500 and SAP1_RS32110 and SAP1_RS31825 and SAP1_RS32105 and SAP1_RS06490) or (SAP1_RS27045 and SAP1_RS31830 and SAP1_RS32110 and SAP1_RS32105 and SAP1_RS33010 and SAP1_RS11810 and SAP1_RS06485 and SAP1_RS10380 and SAP1_RS31825 and SAP1_RS32105 and SAP1_RS06490 and SAP1_RS33660 and SCO7183 and SCO7184 and SCO7185)

162. L-threonine efflux transport via proton antiport (THRt2)
   H+ [extracellular] + L-Threonine [cytoplasm] -> L-Threonine [extracellular] + H+ [cytoplasm]
   Genes: SAP1_RS20075